# Cyanoamino acid metabolism - Rhizobium sp. Y9
KEGG pathway rhiy00460
Organism: Rhizobium sp. Y9 (Prokaryotes > Bacteria > Alphaproteobacteria > Rhizobium)
Derived from the reference map by orthology, which does not show that the pathway is active here.
Only part of this genome's gene assignments is listed here.
Class: Metabolism > Metabolism of other amino acids

[Reactions]
  L-Asparagine => L-Aspartate. L-Asparagine + H2O <=> L-Aspartate + Ammonia (R00485, EC 3.5.1.1). Catalysed by L-asparaginase: BLX90_16890; L-asparaginase / beta-aspartyl-peptidase: BLX90_20285.
  3-Cyano-L-alanine => gamma-Glutamyl-beta-cyanoalanine. 3-Cyano-L-alanine + L-Glutamate <=> gamma-Glutamyl-beta-cyanoalanine + H2O (R03970, EC 2.3.2.2). Catalysed by gamma-glutamyltranspeptidase / glutathione hydrolase: BLX90_17165, BLX90_22015.
  3-Aminopropiononitrile => gamma-Glutamyl-beta-aminopropiononitrile. 3-Aminopropiononitrile + L-Glutamate <=> gamma-Glutamyl-beta-aminopropiononitrile + H2O (R03971, EC 2.3.2.2). Catalysed by gamma-glutamyltranspeptidase / glutathione hydrolase: BLX90_17165, BLX90_22015.
  Dhurrin => (S)-4-Hydroxymandelonitrile. Dhurrin + H2O <=> (S)-4-Hydroxymandelonitrile + beta-D-Glucose (R10035, EC 3.2.1.21). Catalysed by beta-glucosidase: BLX90_14580.
  Glycine <=> L-Serine. 5,10-Methylenetetrahydrofolate + Glycine + H2O <=> Tetrahydrofolate + L-Serine (R00945, EC 2.1.2.1). Catalysed by glycine hydroxymethyltransferase: glyA (BLX90_04090).
  Prunasin => Mandelonitrile. Prunasin + H2O <=> Mandelonitrile + D-Glucose (R02558, EC 3.2.1.21). Catalysed by beta-glucosidase: BLX90_14580.
  Amygdalin => Prunasin. Prunasin + D-Glucose <=> Amygdalin + H2O (R02985, EC 3.2.1.21). Catalysed by beta-glucosidase: BLX90_14580.
  Lotaustralin => (2R)-2-Hydroxy-2-methylbutanenitrile. Lotaustralin + H2O <=> (2R)-2-Hydroxy-2-methylbutanenitrile + beta-D-Glucose (R10039, EC 3.2.1.21). Catalysed by beta-glucosidase: BLX90_14580.
  Linamarin => Acetone cyanohydrin. Linamarin + H2O <=> Acetone cyanohydrin + beta-D-Glucose (R10040, EC 3.2.1.21). Catalysed by beta-glucosidase: BLX90_14580.
